Acarbose and validamycin biosynthesis - Pseudomonas fluorescens Pf0-1
KEGG pathway pfo00525
Organism: Pseudomonas fluorescens Pf0-1 (Prokaryotes > Bacteria > other Gammaproteobacteria > Pseudomonas)
Projected from a reference pathway through KEGG orthologs, so not all of it need apply to this organism.
Class: Metabolism > Biosynthesis of other secondary metabolites

Reactions:
D-Glucose 1-phosphate => dTDP-glucose. dTTP + D-Glucose 1-phosphate <=> Diphosphate + dTDP-glucose (R02328, EC 2.7.7.24). Catalysed by glucose-1-phosphate thymidylyltransferase: rmlA (Pfl01_0702), rffH (Pfl01_4056).
dTDP-glucose => dTDP-4-oxo-6-deoxy-D-glucose. dTDP-glucose <=> dTDP-4-oxo-6-deoxy-D-glucose + H2O (R06513, EC 4.2.1.46). Catalysed by dTDP-glucose 4,6-dehydratase: rffG (Pfl01_0701), rfbB (Pfl01_4058).

Compounds on the reference map, across all species:
D-Glucose 1-phosphate; dTDP-glucose; dTDP-4-amino-4,6-dideoxy-D-glucose; Acarbose; dTDP-4-oxo-6-deoxy-D-glucose; Validamycin A; 2-epi-5-epi-Valiolone; 2-epi-5-epi-Valiolone 7-phosphate; 5-epi-Valiolone 7-phosphate; 5-epi-Valiolone; 2-Keto-5-epi-valiolone; Valienone; Valienone 7-phosphate; Salbostatin; Cetoniacytone A; Validoxylamine A; alpha-D-Sedoheptulopyranose 7-phosphate; Acarbose 7IV-phosphate; 5-epi-Valiolol 7-phosphate; 1-epi-Valienol 7-phosphate; 1,7-Diphospho-1-epi-valienol; NDP-1-epi-valienol 7-phosphate; dTDP-acarviose-7-phosphate; 1-epi-Valienol 1-phosphate; NDP-1-epi-valienol; Salbostatin 6'-phosphate; Validamine 7-phosphate; Validone 7-phosphate; Validoxylamine A 7'-phosphate; 2-Amino-5-epi-valiolone; 2-Aminovalienone; Cetoniacytone B; Validamycin B; Valienol 1-phosphate; GDP-valienol; Valienol 7-phosphate

Related pathways:
Pentose phosphate pathway; Amino sugar and nucleotide sugar metabolism
